Tepidimicrobiaceae_MAG_12_testmultiplegenomes (TheMEMOLab/SalmonMicrobialGenomeAtlas_SMGA): Glycolysis/gluconeogenesis
Organism: an organism or community that the file does not name
14 reactions and 10 genes.

1. Acetate:CoA ligase (ADP-forming)
   Acetate + ATP + Coenzyme A → Acetyl-CoA + ADP + hydrogenphosphate  (cytosol)

2. beta-D-Glucose 6-phosphate ketol-isomerase, EC 5.3.1.9
   beta-D-glucose 6-phosphate ⇌ D-Fructose 6-phosphate  (cytosol)
   Genes: Tepidimicrobiaceae_MAG_12__testmultiplegenomes.RAST.CDS.1268 or Tepidimicrobiaceae_MAG_12__testmultiplegenomes.RAST.CDS.302

3. Phosphofructokinase, EC 2.7.1.11
   ATP + D-Fructose 6-phosphate → ADP + D-Fructose 1,6-bisphosphate + proton  (cytosol)

4. Fructose-Bisphosphate Aldolase, EC 4.1.2.13
   D-Fructose 1,6-bisphosphate ⇌ Dihydroxyacetone phosphate + Glyceraldehyde 3-phosphate  (cytosol)

5. Triose-Phosphate Isomerase, EC 5.3.1.1
   Dihydroxyacetone phosphate ⇌ Glyceraldehyde 3-phosphate  (cytosol)
   Genes: Tepidimicrobiaceae_MAG_12__testmultiplegenomes.RAST.CDS.165

6. Glyceraldehyde-3-Phosphate Dehydrogenase, EC 1.2.1.12, 1.2.1.59
   Glyceraldehyde 3-phosphate + Nicotinamide adenine dinucleotide + hydrogenphosphate ⇌ 3-Phospho-D-glyceroyl phosphate + proton + Nicotinamide adenine dinucleotide - reduced  (cytosol)
   Genes: Tepidimicrobiaceae_MAG_12__testmultiplegenomes.RAST.CDS.601

7. Phosphoglycerate Kinase, EC 2.7.2.3
   3-Phospho-D-glycerate + ATP ⇌ 3-Phospho-D-glyceroyl phosphate + ADP  (cytosol)
   Genes: Tepidimicrobiaceae_MAG_12__testmultiplegenomes.RAST.CDS.600

8. Fructose-Bisphosphatase, EC 3.1.3.11
   D-Fructose 1,6-bisphosphate + Water → D-Fructose 6-phosphate + hydrogenphosphate  (cytosol)
   Genes: Tepidimicrobiaceae_MAG_12__testmultiplegenomes.RAST.CDS.510

9. Glucose-6-Phosphate Isomerase, EC 5.3.1.9
   D-Glucose 6-phosphate ⇌ D-Fructose 6-phosphate  (cytosol)
   Genes: Tepidimicrobiaceae_MAG_12__testmultiplegenomes.RAST.CDS.302 or Tepidimicrobiaceae_MAG_12__testmultiplegenomes.RAST.CDS.1268

10. Hexokinase (D-Glucose:ATP), EC 2.7.1.1, 2.7.1.2
   ATP + D-glucose → ADP + D-Glucose 6-phosphate + proton  (cytosol)
   Genes: Tepidimicrobiaceae_MAG_12__testmultiplegenomes.RAST.CDS.376

11. Phosphoglucomutase, EC 5.4.2.2, 5.4.2.5, 5.4.2.8
   D-Glucose 1-phosphate ⇌ D-Glucose 6-phosphate  (cytosol)

12. L-Lactate Dehydrogenase, EC 1.1.1.27
   L-lactate + Nicotinamide adenine dinucleotide ⇌ proton + Nicotinamide adenine dinucleotide - reduced + Pyruvate  (cytosol)
   Genes: Tepidimicrobiaceae_MAG_12__testmultiplegenomes.RAST.CDS.1529

13. pyruvate dehydrogenase (dihydrolipoamide dehydrogenase)
   dihydrolipoamide + Nicotinamide adenine dinucleotide → proton + lipoamide + Nicotinamide adenine dinucleotide - reduced  (cytosol)
   Genes: Tepidimicrobiaceae_MAG_12__testmultiplegenomes.RAST.CDS.883

14. Phosphoglycerate Mutase, EC 5.4.2.1, 5.4.2.11, 5.4.2.12
   D-Glycerate 2-phosphate ⇌ 3-Phospho-D-glycerate  (cytosol)
   Genes: Tepidimicrobiaceae_MAG_12__testmultiplegenomes.RAST.CDS.166